UMP biosynthesis II in an organism or community that the file does not name
Subsystem of GCA_010120595.1 (dienerlab/2026_strain_course), a genome-scale metabolic model of an organism or community that the file does not name. It holds 11 reactions and 8 genes.

1. hydrogen-carbonate:L-glutamine amido-ligase (ADP-forming, carbamate-phosphorylating), EC 6.3.5.5
   H2O + 2 ATP + L-Glutamine + H2CO3 → Phosphate + 2 H+ + 2 ADP + Carbamoylphosphate + L-Glutamate  (cytosol)
   Genes: CP038020_1_1005 and CP038020_1_1006

2. Carbamoyl-phosphate:L-aspartate carbamoyltransferase, EC 2.1.3.2
   Carbamoylphosphate + L-Aspartate ⇌ Phosphate + H+ + N-Carbamoyl-L-aspartate  (cytosol)
   Genes: CP038020_1_1004

3. (S)-Dihydroorotate amidohydrolase, EC 3.5.2.3
   H2O + S-Dihydroorotate ⇌ H+ + N-Carbamoyl-L-aspartate  (cytosol)
   Genes: CP038020_1_1613

4. rxn07456, EC 6.3.5.5
   2 ATP + NH3 + H2CO3 → Phosphate + 2 H+ + 2 ADP + Carbamoylphosphate  (cytosol)
   Genes: CP038020_1_1005 and CP038020_1_1006

5. (S)-dihydroorotate:quinone oxidoreductase, EC 1.3.98.1
   S-Dihydroorotate + Ubiquinone-8 → Orotate + Ubiquinol-8  (cytosol)

6. Orotidine-5'-phosphate:diphosphate phospho-alpha-D-ribosyl-transferase, EC 2.4.2.10
   PRPP + Orotate → PPi + H+ + Orotidylic acid  (cytosol)
   Genes: CP038020_1_1546

7. orotidine-5'-phosphate carboxy-lyase (UMP-forming), EC 4.1.1.23
   H+ + Orotidylic acid → CO2 + UMP  (cytosol)
   Genes: CP038020_1_1545

8. dihydroorotic acid (menaquinone-8), EC 1.3.98.1
   S-Dihydroorotate + Menaquinone 8 → Orotate + Menaquinol 8  (cytosol)
   Genes: CP038020_1_1544 or CP038020_1_1736

9. 5-fluorouridine monophosphate:diphosphate phospho-alpha-D-ribosyl-transferase, EC 2.4.2.10
   PRPP + 5-FU → PPi + 5-Fluorouridine monophosphate  (cytosol)
   Genes: CP038020_1_1546

10. Fumarate dependent DHORD, EC 1.3.98.1
   Fumarate + S-Dihydroorotate → Succinate + Orotate  (cytosol)
   Genes: CP038020_1_1544 or CP038020_1_1736

11. Dihydroorotate dehydrogenase, EC 1.3.98.1
   O2 + S-Dihydroorotate → H2O2 + Orotate  (cytosol)
   Genes: CP038020_1_1544 or CP038020_1_1736